AGORA2 Blautia nov ERR1022338: Histidine metabolism
Organism: Blautia nov ERR1022338
11 reactions and 11 genes.

1. ATP phosphoribosyltransferase, EC 2.4.2.17
   ATP + 5-Phospho-alpha-D-ribose 1-diphosphate -> Diphosphate + 1-(5-Phosphoribosyl)-ATP  (cytosol)
   Genes: ERR1022338.contigs.RAST.CDS.1100 or (unknown gene and ERR1022338.contigs.RAST.CDS.1101)
   MetaNetX MNXR68424

2. phosphoribosyl-ATP pyrophosphatase, EC 3.6.1.31
   H2O + 1-(5-Phosphoribosyl)-ATP -> H+ + Diphosphate + 1-(5-Phosphoribosyl)-AMP  (cytosol)
   Genes: ERR1022338.contigs.RAST.CDS.1097 and ERR1022338.contigs.RAST.CDS.1097
   MetaNetX MNXR4426

3. phosphoribosyl-AMP cyclohydrolase, EC 3.5.4.19
   H2O + 1-(5-Phosphoribosyl)-AMP -> 1-(5-Phosphoribosyl)-5-[(5-phosphoribosylamino)methylideneamino]imidazole-4-carboxamide  (cytosol)
   Genes: ERR1022338.contigs.RAST.CDS.1097 and ERR1022338.contigs.RAST.CDS.1097
   MetaNetX MNXR4424

4. 1-(5-phosphoribosyl)-5-[(5-phosphoribosylamino)methylideneamino)imidazole-4-carboxamide isomerase, EC 5.3.1.16
   1-(5-Phosphoribosyl)-5-[(5-phosphoribosylamino)methylideneamino]imidazole-4-carboxamide <-> 5-[(5-phospho-1-deoxyribulos-1-ylamino)methylideneamino]-1-(5-phosphoribosyl)imidazole-4-carboxamide  (cytosol)
   Genes: ERR1022338.contigs.RAST.CDS.1097 or ERR1022338.contigs.RAST.CDS.2247
   MetaNetX MNXR4439

5. Imidazole-glycerol-3-phosphate synthase, EC 2.4.2.-
   L-glutamine + 5-[(5-phospho-1-deoxyribulos-1-ylamino)methylideneamino]-1-(5-phosphoribosyl)imidazole-4-carboxamide -> 5-Amino-1-(5-Phospho-D-ribosyl)imidazole-4-carboxamide + D-erythro-1-(Imidazol-4-yl)glycerol 3-phosphate + L-glutamate + H+  (cytosol)
   Genes: ERR1022338.contigs.RAST.CDS.3200 and ERR1022338.contigs.RAST.CDS.3199
   MetaNetX MNXR31741

6. imidazoleglycerol-phosphate dehydratase, EC 4.2.1.19
   D-erythro-1-(Imidazol-4-yl)glycerol 3-phosphate -> H2O + 3-(Imidazol-4-yl)-2-oxopropyl phosphate  (cytosol)
   Genes: ERR1022338.contigs.RAST.CDS.1098
   MetaNetX MNXR3090

7. Histidinol-phosphate aminotransferase (EC 2.6.1.9)
   2-Oxoglutarate + L-Histidinol phosphate <-> L-glutamate + 3-(Imidazol-4-yl)-2-oxopropyl phosphate  (cytosol)
   Genes: ERR1022338.contigs.RAST.CDS.1058 and unknown gene
   MetaNetX MNXR31722

8. histidinol-phosphatase, EC 3.1.3.15
   H2O + L-Histidinol phosphate -> L-Histidinol + phosphate  (cytosol)
   Genes: ERR1022338.contigs.RAST.CDS.3219
   MetaNetX MNXR2969

9. L-histidinol:NAD+ oxidoreductase
   L-Histidinol + NAD+ <-> H+ + L-Histidinal + NADH  (cytosol)
   Genes: ERR1022338.contigs.RAST.CDS.1099
   MetaNetX MNXR58251

10. L-histidinal:NAD+ oxidoreductase
   H2O + L-Histidinal + NAD+ -> 2 H+ + L-histidine + NADH  (cytosol)
   Genes: ERR1022338.contigs.RAST.CDS.1099
   MetaNetX MNXR59227

11. Imidazole Acetaldeyde Dehydrogenase, EC 1.2.1.3
   H2O + imidazole-4-acetaldehyde + NAD+ -> 2 H+ + imidazol-4-ylacetate + NADH  (cytosol)
   Genes: ERR1022338.contigs.RAST.CDS.256
   Rhea 31062; KEGG R04065; MetaNetX MNXR95745

Genes: ERR1022338.contigs.RAST.CDS.1100, ERR1022338.contigs.RAST.CDS.1101, ERR1022338.contigs.RAST.CDS.1099, ERR1022338.contigs.RAST.CDS.3219, ERR1022338.contigs.RAST.CDS.1058, ERR1022338.contigs.RAST.CDS.3200, ERR1022338.contigs.RAST.CDS.3199, ERR1022338.contigs.RAST.CDS.1098, ERR1022338.contigs.RAST.CDS.256, ERR1022338.contigs.RAST.CDS.1097, ERR1022338.contigs.RAST.CDS.2247